Biosynthesis of various plant secondary metabolites - Psychrobacillus sp. L4
KEGG pathway psyu00999
Organism: Psychrobacillus sp. L4
Projected from a reference pathway through KEGG orthologs, so not all of it need apply to this organism.
Only part of this genome's gene assignments is listed here.
Class: Metabolism > Biosynthesis of other secondary metabolites

Reactions:
L-Methionine => S-Adenosyl-L-methionine. Orthophosphate + Diphosphate + S-Adenosyl-L-methionine <=> ATP + L-Methionine + H2O (R00177, EC 2.5.1.6). Catalysed by S-adenosylmethionine synthetase: metK (ACEPXG_12290).
